Results_151012_glucose_0.25_iMM904_NADcorrected_1127_FTHFLm (tlawrence3/Tasmanian-Devil): Thiamine metabolism
Organism: Saccharomyces cerevisiae S288C
7 reactions and 1 gene.
The model file names no subsystems; reactions are grouped by the subsystem or pathway that their identifiers have in BiGG, VMH, KEGG or MetaCyc, so a group may be only a fragment of its pathway.

1. 4 amino 5 hydroxymethyl 2 methylpyrimidine synthetase
   5 amino 1 5 phospho D ribosyl imidazole + 2 H => 4 Amino 5 hydroxymethyl 2 methylpyrimidine + Glycolaldehyde + Phosphate  (cytosol)

2. Thiamin diphosphatase  extracellular, EC 3.1.3.2
   2 H2O + Thiamine_diphosphate => H + 2 Phosphate + Thiamin  (extracellular space)
   Genes: PHO3 [YBR092C]

3. Thiamin phosphatase, EC 3.1.3.2
   H2O + Thiamin_monophosphate => Phosphate + Thiamin  (cytosol)

4. Thiaminase, EC 3.5.99.2
   H2O + Thiamin => 4 Amino 5 hydroxymethyl 2 methylpyrimidine + 4 Methyl 5 2 hydroxyethyl thiazole + H  (cytosol)

5. Thiamin phosphatase  extracellular, EC 3.1.3.2
   H2O + Thiamin_monophosphate => Phosphate + Thiamin  (extracellular space)
   Genes: PHO3 [YBR092C]

6. Thiazole phosphate synthesis  xylulose 5 phosphate   yeast specific
   O Acetyl L homoserine + L_Cysteine + Glycine + H + D Xylulose 5 phosphate => 4_Aminobutanoate + 4 Methyl 5 2 phosphoethyl thiazole + Acetate + CO2 + 3 H2O + Ammonium + Pyruvate  (cytosol)

7. Thiazole phosphate synthesis  ribose 5 phosphate   yeast specifc
   O Acetyl L homoserine + L_Cysteine + Glycine + H + alpha D Ribose 5 phosphate => 4_Aminobutanoate + 4 Methyl 5 2 phosphoethyl thiazole + Acetate + CO2 + 3 H2O + Ammonium + Pyruvate  (cytosol)